# De Novo Triacylglycerol Biosynthesis TG(21:0/8:0/i-19:0) (SMP0109602, PW110645)

Organism: Bos taurus
Category: Metabolic
Propagated by homology from PW036415

## Summary
A triglyceride (TG, triacylglycerol, TAG, or triacylglyceride) is an ester derived from glycerol and three fatty acids. Triglycerides are the main constituents of body fat in humans and other animals, as well as vegetable fat. They are also present in the blood to enable the bidirectional transference of adipose fat and blood glucose from the liver, and are a major component of human skin oils (Wikipedia). De novo biosynthesis of triglycerides is also known as the phosphatidic acid pathway, and it is mainly associated with the liver and adipose tissue. All membrane-localized enzymes are coloured dark green in the image. First, dihydroxyacetone phosphate (or glycerone phosphate) from glycolysis is used by the cytosolic enzyme glycerol-3-phosphate dehydrogenase [NAD(+)] to synthesize sn-glycerol 3-phosphate. Second, the mitochondrial outer membrane enzyme glycerol-3-phosphate acyltransferase esterifies an acyl-group to the sn-1 position of sn-glycerol 3-phosphate to form 1-acyl-sn-glycerol 3-phosphate (lysophosphatidic acid or LPA). The next three steps are localized to the endoplasmic reticulum membrane. The enzyme 1-acyl-sn-glycerol-3-phosphate acyltransferase converts LPA into phosphatidic acid (1,2-diacyl-sn-glycerol 3-phosphate) by esterifying an acyl-group to the sn-2 position of the glycerol backbone. Next, magnesium-dependent phosphatidate phosphatase catalyzes the conversion of phosphatidic acid into diacylglycerol. Last, the enzyme diacylglycerol O-acyltransferase synthesizes triacylglycerol from diacylglycerol and a fatty acyl-CoA.

## Reactions and transport
1. NADH + Dihydroxyacetone phosphate + Hydrogen Ion => NAD + Glycerol 3-phosphate; catalyst: Glycerol-3-phosphate dehydrogenase [NAD(+)], cytoplasmic (GPD1)
2. Heneicosanoyl-CoA + Glycerol 3-phosphate => Coenzyme A + LPA(21:0/0:0); catalyst: Dihydroxyacetone phosphate acyltransferase (GNPAT)
3. Transport: LPA(21:0/0:0) [Mitochondrial Outer Membrane] => LPA(21:0/0:0) [Endoplasmic Reticulum Membrane]
4. LPA(21:0/0:0) + Octanoyl-CoA => Coenzyme A + PA(21:0/8:0); catalyst: 1-acyl-sn-glycerol-3-phosphate acyltransferase alpha (AGPAT1)
5. Water + PA(21:0/8:0) => DG(21:0/8:0/0:0) + Phosphate; catalyst: Lipin 1 (LPIN1)
6. DG(21:0/8:0/0:0) + Isononadecanoyl-CoA => Coenzyme A + TG(21:0/8:0/i-19:0); catalyst: Diacylglycerol O-acyltransferase 1 (DGAT1)

## Linked pathways
Glycolysis via Dihydroxyacetone phosphate

## Proteins
Glycerol-3-phosphate dehydrogenase [NAD(+)], cytoplasmic (GPD1, Q5EA88); Dihydroxyacetone phosphate acyltransferase (GNPAT, A4IF87); Lipin 1 (LPIN1, E1BPE8); Diacylglycerol O-acyltransferase 1 (DGAT1, Q8MK44); 1-acyl-sn-glycerol-3-phosphate acyltransferase alpha (AGPAT1, Q95JH2)

## Metabolites
Coenzyme A; DG(21:0/8:0/0:0); Dihydroxyacetone phosphate; Glycerol 3-phosphate; Heneicosanoyl-CoA; Hydrogen Ion; Isononadecanoyl-CoA; LPA(21:0/0:0); NAD; NADH; Octanoyl-CoA; PA(21:0/8:0); Phosphate; TG(21:0/8:0/i-19:0); Water

## References
PMID 8944226